Pathway: ABC transporters - Stenotrophomonas sp. WZN-1
KEGG pathway sten02010
Organism: Stenotrophomonas sp. WZN-1 (Prokaryotes > Bacteria > other Gammaproteobacteria > Stenotrophomonas)
Derived from the reference map by orthology, which does not show that the pathway is active here.
Class: Environmental Information Processing > Membrane transport

The ATP-binding cassette (ABC) transporters form one of the largest known protein families, and are widespread in bacteria, archaea, and eukaryotes. They couple ATP hydrolysis to active transport of a wide variety of substrates such as ions, sugars, lipids, sterols, peptides, proteins, and drugs. The structure of a prokaryotic ABC transporter usually consists of three components; typically two integral membrane proteins each having six transmembrane segments, two peripheral proteins that bind and hydrolyze ATP, and a periplasmic (or lipoprotein) substrate-binding protein. Many of the genes for the three components form operons as in fact observed in many bacterial and archaeal genomes. On the other hand, in a typical eukaryotic ABC transporter, the membrane spanning protein and the ATP-binding protein are fused, forming a multi-domain protein with the membrane-spanning domain (MSD) and the nucleotide-binding domain (NBD).

## Interactions and regulation (reference wiring, genes placed by orthology)
* Key: -> activation, -| inhibition, => induced expression, =| repressed expression, --- binding, -+- dissociation, ..> indirect effect, -/- lost interaction, ... state change.
* Orthophosphate is linked to the complex of CCR98_06955 [pstB] + pstA + pstC + pstS (relation type not given)
* Lipopolysaccharide is linked to the complex of CCR98_02790 [wzt] + CCR98_02785 [wzm] (relation type not given)
* Sodium cation is linked to the complex of CCR98_19930 [natA] + CCR98_19925 [natB] (relation type not given)
* Fe3+ is linked to CCR98_17445 [afuA] (relation type not given)
* Molybdate is linked to the complex of CCR98_11840 [modC] + modB + modA (relation type not given)
* Lipoprotein is linked to the complex of lolD + CCR98_08430 [lolC_E_F] (relation type not given)
* Putrescine is linked to the complex of CCR98_07130 [potI] + potG + CCR98_07115 [potF] + CCR98_07125 [potH] (relation type not given)
* Lipopolysaccharide is linked to the complex of lptB + lptG + lptF (relation type not given)
* Heme is linked to the complex of ccmA + ccmB + CCR98_14020 [ccmC] (relation type not given)
* Maltose/Maltodextrin is linked to ugpC (relation type not given)
* Galactose oligosaccharide/Cyclomaltodextrin/Maltodextrin is linked to ugpC (relation type not given)
* Melibiose/Raffinose/Isomaltotriose is linked to ugpC (relation type not given)
* Mannitol/D-Sorbitol is linked to ugpC (relation type not given)
* D-Methionine is linked to the complex of CCR98_18100 [metN] + CCR98_18095 [metI] + CCR98_18295 [metQ] (relation type not given)
* Sucrose/Maltose/alpha,alpha-Trehalose is linked to ugpC (relation type not given)
* Cellobiose is linked to ugpC (relation type not given)
* alpha-1,5-L-Arabinobiose/alpha-1,5-L-Arabinotriose/alpha-1,5-L-Arabinotetraose is linked to ugpC (relation type not given)
* Chitobiose is linked to ugpC (relation type not given)
* Phospholipid is linked to the complex of CCR98_02915 [mlaF]/CCR98_20855 [mlaF] + CCR98_02920 [mlaE]/CCR98_20860 [mlaE] + CCR98_20870 [mlaC] + mlaD/CCR98_02910 [mlaD] (relation type not given)
* D-Glucose/D-Mannose is linked to ugpC (relation type not given)

## Genes
* modA (CCR98_11850): molybdate ABC transporter substrate-binding protein [K02020]
* modB (CCR98_11845): molybdenum ABC transporter permease subunit [K02018]
* CCR98_11840: ABC transporter ATP-binding protein [K02017; EC 7.3.2.5]
* CCR98_17445: ABC transporter substrate-binding protein [K02012]
* CCR98_07115: spermidine/putrescine ABC transporter substrate-binding protein PotF [K11073]
* CCR98_07130: putrescine ABC transporter permease PotI [K11074]
* CCR98_07125: putrescine ABC transporter permease PotH [K11075]
* potG (CCR98_07120): polyamine ABC transporter ATP-binding protein [K11076; EC 7.6.2.16]
* ugpC (CCR98_08385): sn-glycerol-3-phosphate ABC transporter ATP-binding protein UgpC [K10112; EC 7.5.2.-]
* CCR98_20870: organic solvent ABC transporter [K07323]
* CCR98_02910: MCE family protein [K02067]
* mlaD (CCR98_20865): outer membrane lipid asymmetry maintenance protein MlaD [K02067]
* CCR98_02920: ABC transporter permease [K02066]
* CCR98_20860: ABC transporter permease [K02066]
* CCR98_20875: anti-sigma
* CCR98_02915: ABC transporter ATP-binding protein [K02065]
* CCR98_20855: ABC transporter ATP-binding protein [K02065]
* pstS (CCR98_06970): phosphate ABC transporter substrate-binding protein PstS [K02040]
* pstS (CCR98_06975): phosphate ABC transporter substrate-binding protein PstS [K02040]
* pstC (CCR98_06965): phosphate ABC transporter permease subunit PstC [K02037]
* pstA (CCR98_06960): phosphate ABC transporter, permease protein PstA [K02038]
* CCR98_06955: phosphate ABC transporter ATP-binding protein [K02036; EC 7.3.2.1]
* CCR98_18295: methionine ABC transporter substrate-binding protein [K02073]
* CCR98_18095: metal ABC transporter permease [K02072]
* CCR98_18100: methionine ABC transporter ATP-binding protein [K02071]
* CCR98_02785: sugar ABC transporter permease [K09690]
* CCR98_02790: ABC transporter ATP-binding protein [K09691; EC 7.5.2.14]
* CCR98_19925: sodium ABC transporter permease [K09696]
* CCR98_19930: ABC transporter ATP-binding protein [K09697; EC 7.2.2.4]
* CCR98_08430: lipoprotein-releasing system transmembrane subunit LolC [K09808]
* lolD (CCR98_08435): lipoprotein-releasing system ATP-binding protein LolD [K09810; EC 7.6.2.-]
* ccmD (CCR98_14025): heme exporter protein CcmD [K02196]
* CCR98_14020: heme ABC transporter permease [K02195]
* ccmB (CCR98_14015): heme exporter protein CcmB [K02194]
* ccmA (CCR98_14010): heme ABC exporter ATP-binding protein CcmA [K02193; EC 7.6.2.5]
* lptF (CCR98_02985): LPS export ABC transporter permease LptF [K07091]
* lptG (CCR98_02990): LPS export ABC transporter permease LptG [K11720]
* lptB (CCR98_05145): ABC transporter ATP-binding protein [K06861; EC 7.5.2.5]
* CCR98_18875: cell division protein FtsX [K09811]
* ftsE (CCR98_18880): cell division ATP-binding protein FtsE [K09812]
* msbA (CCR98_07390): lipid [K11085; EC 7.5.2.6]
* CCR98_06575: multidrug ABC transporter ATP-binding protein [K18893]
* cydC (CCR98_14065): thiol reductant ABC exporter subunit CydC [K16012]
* cydD (CCR98_14070): thiol reductant ABC exporter subunit CydD [K16013]
* CCR98_06900: macrolide ABC transporter permease/ATP-binding protein MacB [K05685; EC 7.6.2.-]
* CCR98_11310: macrolide ABC transporter permease/ATP-binding protein MacB [K05685; EC 7.6.2.-]
